ModelinRefCondition_23dmphol_c (bgoli/cbmpy-dev): Cell Envelope Biosynthesis
Organism: an organism or community that the file does not name
70 reactions.
The model file names no subsystems; reactions are grouped by the subsystem or pathway that their identifiers have in BiGG, VMH, KEGG or MetaCyc, so a group may be only a fragment of its pathway.

1. glutamine-fructose-6-phosphate transaminase, EC 2.6.1.16
   L-Glutamine + D-Fructose 6-phosphate => L-Glutamate + D-Glucosamine 6-phosphate  (cytosol)

2. phosphoglucosamine mutase, EC 5.4.2.10
   D-Glucosamine 1-phosphate <=> D-Glucosamine 6-phosphate  (cytosol)

3. glutamate racemase, EC 5.1.1.3
   D-Glutamate <=> L-Glutamate  (cytosol)

4. 3-oxoacyl-[acyl-carrier-protein] reductase (n-C4_0), EC 1.1.1.100
   H+ + Nicotinamide adenine dinucleotide phosphate - reduced + Acetoacetyl-ACP <=> (3R)-3-Hydroxyacyl-[acyl-carrier protein] + Nicotinamide adenine dinucleotide phosphate  (cytosol)

5. 3-hydroxyacyl-[acyl-carrier-protein] dehydratase (n-C4_0), EC 4.2.1.58
   (3R)-3-Hydroxyacyl-[acyl-carrier protein] => H2O + But-2-enoyl-[acyl-carrier protein]  (cytosol)

6. enoyl-[acyl-carrier-protein] reductase (NADPH) (n-C4_0), EC 2.3.1.86
   H+ + But-2-enoyl-[acyl-carrier protein] + Nicotinamide adenine dinucleotide phosphate - reduced => Nicotinamide adenine dinucleotide phosphate + Butyryl-ACP (n-C4_0ACP)  (cytosol)

7. 3-oxoacyl-[acyl-carrier-protein] synthase (n-C6_0), EC 2.3.1.86
   H+ + Malonyl-[acyl-carrier protein] + Butyryl-ACP (n-C4_0ACP) => CO2 + 3-Oxohexanoyl-[acyl-carrier protein] + acyl carrier protein  (cytosol)

8. 3-oxoacyl-[acyl-carrier-protein] reductase (n-C6_0), EC 1.1.1.100, 2.3.1.-, 2.3.1.85
   H+ + Nicotinamide adenine dinucleotide phosphate - reduced + 3-Oxohexanoyl-[acyl-carrier protein] <=> (R)-3-Hydroxyhexanoyl-[acyl-carrier protein] + Nicotinamide adenine dinucleotide phosphate  (cytosol)

9. 3-hydroxyacyl-[acyl-carrier-protein] dehydratase (n-C6_0), EC 2.3.1.-, 2.3.1.85, 2.3.1.86
   (R)-3-Hydroxyhexanoyl-[acyl-carrier protein] => H2O + trans-Hex-2-enoyl-[acyl-carrier protein]  (cytosol)

10. enoyl-[acyl-carrier-protein] reductase (NADPH) (n-C6_0), EC 2.3.1.86
   H+ + trans-Hex-2-enoyl-[acyl-carrier protein] + Nicotinamide adenine dinucleotide phosphate - reduced => Nicotinamide adenine dinucleotide phosphate + Hexanoyl-ACP (n-C6_0ACP)  (cytosol)

11. 3-oxoacyl-[acyl-carrier-protein] synthase (n-C8_0), EC 2.3.1.86
   H+ + Malonyl-[acyl-carrier protein] + Hexanoyl-ACP (n-C6_0ACP) => CO2 + 3-Oxooctanoyl-[acyl-carrier protein] + acyl carrier protein  (cytosol)

12. 3-oxoacyl-[acyl-carrier-protein] reductase (n-C8_0), EC 1.1.1.100, 2.3.1.-, 2.3.1.85
   H+ + Nicotinamide adenine dinucleotide phosphate - reduced + 3-Oxooctanoyl-[acyl-carrier protein] <=> (R)-3-Hydroxyoctanoyl-[acyl-carrier protein] + Nicotinamide adenine dinucleotide phosphate  (cytosol)

13. 3-hydroxyacyl-[acyl-carrier-protein] dehydratase (n-C8_0), EC 2.3.1.-, 2.3.1.85, 2.3.1.86
   (R)-3-Hydroxyoctanoyl-[acyl-carrier protein] => H2O + trans-Oct-2-enoyl-[acyl-carrier protein]  (cytosol)

14. enoyl-[acyl-carrier-protein] reductase (NADPH) (n-C8_0), EC 2.3.1.86
   H+ + trans-Oct-2-enoyl-[acyl-carrier protein] + Nicotinamide adenine dinucleotide phosphate - reduced => Nicotinamide adenine dinucleotide phosphate + Octanoyl-ACP (n-C8_0ACP)  (cytosol)

15. 3-oxoacyl-[acyl-carrier-protein] synthase (n-C10_0), EC 2.3.1.86
   H+ + Malonyl-[acyl-carrier protein] + Octanoyl-ACP (n-C8_0ACP) => CO2 + 3-Oxodecanoyl-[acyl-carrier protein] + acyl carrier protein  (cytosol)

16. 3-oxoacyl-[acyl-carrier-protein] reductase (n-C10_0), EC 1.1.1.100, 2.3.1.-, 2.3.1.85
   H+ + 3-Oxodecanoyl-[acyl-carrier protein] + Nicotinamide adenine dinucleotide phosphate - reduced <=> (R)-3-Hydroxydecanoyl-[acyl-carrier protein] + Nicotinamide adenine dinucleotide phosphate  (cytosol)

17. 3-hydroxyacyl-[acyl-carrier-protein] dehydratase (n-C10_0), EC 2.3.1.-, 2.3.1.85, 2.3.1.86
   (R)-3-Hydroxydecanoyl-[acyl-carrier protein] => H2O + trans-Dec-2-enoyl-[acyl-carrier protein]  (cytosol)

18. enoyl-[acyl-carrier-protein] reductase (NADPH) (n-C10_0), EC 2.3.1.86
   H+ + trans-Dec-2-enoyl-[acyl-carrier protein] + Nicotinamide adenine dinucleotide phosphate - reduced => Nicotinamide adenine dinucleotide phosphate + Decanoyl-ACP (n-C10_0ACP)  (cytosol)

19. 3-oxoacyl-[acyl-carrier-protein] synthase (n-C12_0), EC 2.3.1.86
   H+ + Malonyl-[acyl-carrier protein] + Decanoyl-ACP (n-C10_0ACP) => CO2 + 3-Oxododecanoyl-[acyl-carrier protein] + acyl carrier protein  (cytosol)

20. 3-oxoacyl-[acyl-carrier-protein] reductase (n-C12_0), EC 1.1.1.100, 2.3.1.-, 2.3.1.85
   H+ + Nicotinamide adenine dinucleotide phosphate - reduced + 3-Oxododecanoyl-[acyl-carrier protein] <=> (R)-3-Hydroxydodecanoyl-[acyl-carrier protein] + Nicotinamide adenine dinucleotide phosphate  (cytosol)

21. 3-hydroxyacyl-[acyl-carrier-protein] dehydratase (n-C12_0), EC 2.3.1.-, 2.3.1.85, 2.3.1.86
   (R)-3-Hydroxydodecanoyl-[acyl-carrier protein] => H2O + trans-Dodec-2-enoyl-[acyl-carrier protein]  (cytosol)

22. enoyl-[acyl-carrier-protein] reductase (NADPH) (n-C12_0), EC 2.3.1.86
   H+ + trans-Dodec-2-enoyl-[acyl-carrier protein] + Nicotinamide adenine dinucleotide phosphate - reduced => Nicotinamide adenine dinucleotide phosphate + Dodecanoyl-ACP (n-C12_0ACP)  (cytosol)

23. 3-oxoacyl-[acyl-carrier-protein] synthase (n-C14_0), EC 2.3.1.86
   H+ + Malonyl-[acyl-carrier protein] + Dodecanoyl-ACP (n-C12_0ACP) => CO2 + 3-Oxotetradecanoyl-[acyl-carrier protein] + acyl carrier protein  (cytosol)

24. 3-oxoacyl-[acyl-carrier-protein] reductase (n-C14_0), EC 1.1.1.100, 2.3.1.-, 2.3.1.85
   H+ + Nicotinamide adenine dinucleotide phosphate - reduced + 3-Oxotetradecanoyl-[acyl-carrier protein] => (R)-3-Hydroxytetradecanoyl-[acyl-carrier protein] + Nicotinamide adenine dinucleotide phosphate  (cytosol)

25. 3-hydroxyacyl-[acyl-carrier-protein] dehydratase (n-C14_0), EC 2.3.1.-, 2.3.1.85, 2.3.1.86
   (R)-3-Hydroxytetradecanoyl-[acyl-carrier protein] => H2O + trans-Tetradec-2-enoyl-[acyl-carrier protein]  (cytosol)

26. enoyl-[acyl-carrier-protein] reductase (NADPH) (n-C14_0), EC 2.3.1.86
   H+ + trans-Tetradec-2-enoyl-[acyl-carrier protein] + Nicotinamide adenine dinucleotide phosphate - reduced => Nicotinamide adenine dinucleotide phosphate + Myristoyl-ACP (n-C14_0ACP)  (cytosol)

27. 3-oxoacyl-[acyl-carrier-protein] synthase (n-C16_0), EC 2.3.1.86
   H+ + Malonyl-[acyl-carrier protein] + Myristoyl-ACP (n-C14_0ACP) => CO2 + 3-Oxohexadecanoyl-[acyl-carrier protein] + acyl carrier protein  (cytosol)

28. 3-oxoacyl-[acyl-carrier-protein] reductase (n-C16_0), EC 1.1.1.100, 2.3.1.-, 2.3.1.85
   H+ + Nicotinamide adenine dinucleotide phosphate - reduced + 3-Oxohexadecanoyl-[acyl-carrier protein] <=> R-3-hydroxypalmitoyl-[acyl-carrier protein] + Nicotinamide adenine dinucleotide phosphate  (cytosol)

29. 3-hydroxyacyl-[acyl-carrier-protein] dehydratase (n-C16_0), EC 2.3.1.-, 2.3.1.85, 2.3.1.86
   R-3-hydroxypalmitoyl-[acyl-carrier protein] => H2O + trans-Hexadec-2-enoyl-[acyl-carrier protein]  (cytosol)

30. enoyl-[acyl-carrier-protein] reductase (NADPH) (n-C16_0), EC 1.3.1.10
   H+ + trans-Hexadec-2-enoyl-[acyl-carrier protein] + Nicotinamide adenine dinucleotide phosphate - reduced => Nicotinamide adenine dinucleotide phosphate + Palmitoyl-ACP (n-C16_0ACP)  (cytosol)

31. 3-oxoacyl-[acyl-carrier-protein] synthase (n-C18_0), EC 2.3.1.41
   H+ + Malonyl-[acyl-carrier protein] + Palmitoyl-ACP (n-C16_0ACP) => CO2 + 3-Oxooctadecanoyl-[acyl-carrier protein] + acyl carrier protein  (cytosol)

32. 3-oxoacyl-[acyl-carrier-protein] reductase (n-C18_0), EC 1.1.1.100
   H+ + Nicotinamide adenine dinucleotide phosphate - reduced + 3-Oxooctadecanoyl-[acyl-carrier protein] => (R)-3-Hydroxyoctadecanoyl-[acyl-carrier protein] + Nicotinamide adenine dinucleotide phosphate  (cytosol)

33. 3-hydroxyacyl-[acyl-carrier-protein] dehydratase (n-C18_0), EC 2.3.1.-, 4.2.1.-, 4.2.1.61
   (R)-3-Hydroxyoctadecanoyl-[acyl-carrier protein] => H2O + trans-octadec-2-enoyl-[acyl-carrier protein]  (cytosol)

34. enoyl-[acyl-carrier-protein] reductase (NADPH) (n-C18_0), EC 1.3.1.10
   H+ + trans-octadec-2-enoyl-[acyl-carrier protein] + Nicotinamide adenine dinucleotide phosphate - reduced => Nicotinamide adenine dinucleotide phosphate + Octadecanoyl-ACP (n-C18_0ACP)  (cytosol)

35. trans-2-decenoyl-ACP isomerase
   trans-Dec-2-enoyl-[acyl-carrier protein] <=> cis-dec-3-enoyl-[acyl-carrier protein] (n-C10_1)  (cytosol)

36. 3-oxoacyl-[acyl-carrier-protein] synthase (n-C12_1), EC 2.3.1.41
   H+ + Malonyl-[acyl-carrier protein] + cis-dec-3-enoyl-[acyl-carrier protein] (n-C10_1) => CO2 + 3-oxo-cis-dodec-5-enoyl-[acyl-carrier protein] + acyl carrier protein  (cytosol)

37. 3-oxoacyl-[acyl-carrier-protein] reductase (n-C12_1), EC 1.1.1.100
   H+ + Nicotinamide adenine dinucleotide phosphate - reduced + 3-oxo-cis-dodec-5-enoyl-[acyl-carrier protein] => (R)-3-hydroxy-cis-dodec-5-enoyl-[acyl-carrier protein] + Nicotinamide adenine dinucleotide phosphate  (cytosol)

38. 3-hydroxyacyl-[acyl-carrier-protein] dehydratase (n-C12_1), EC 4.2.1.61
   (R)-3-hydroxy-cis-dodec-5-enoyl-[acyl-carrier protein] => H2O + trans-3-cis-5-dodecenoyl-[acyl-carrier protein]  (cytosol)

39. enoyl-[acyl-carrier-protein] reductase (NADPH) (n-C12_1), EC 1.3.1.10
   H+ + trans-3-cis-5-dodecenoyl-[acyl-carrier protein] + Nicotinamide adenine dinucleotide phosphate - reduced => Nicotinamide adenine dinucleotide phosphate + cis-dodec-5-enoyl-[acyl-carrier protein] (n-C12_1)  (cytosol)

40. 3-oxoacyl-[acyl-carrier-protein] synthase (n-C14_1), EC 2.3.1.41
   H+ + Malonyl-[acyl-carrier protein] + cis-dodec-5-enoyl-[acyl-carrier protein] (n-C12_1) => CO2 + 3-oxo-cis-myristol-7-eoyl-[acyl-carrier protein] + acyl carrier protein  (cytosol)

41. 3-oxoacyl-[acyl-carrier-protein] reductase (n-C14_1), EC 1.1.1.100
   H+ + Nicotinamide adenine dinucleotide phosphate - reduced + 3-oxo-cis-myristol-7-eoyl-[acyl-carrier protein] => (R)-3-hydroxy-cis-myristol-7-eoyl-[acyl-carrier protein] + Nicotinamide adenine dinucleotide phosphate  (cytosol)

42. 3-hydroxyacyl-[acyl-carrier-protein] dehydratase (n-C14_1), EC 4.2.1.61
   (R)-3-hydroxy-cis-myristol-7-eoyl-[acyl-carrier protein] => H2O + trans-3-cis-7-myristoleoyl-[acyl-carrier protein]  (cytosol)

43. enoyl-[acyl-carrier-protein] reductase (NADPH) (n-C14_1), EC 1.3.1.10
   H+ + trans-3-cis-7-myristoleoyl-[acyl-carrier protein] + Nicotinamide adenine dinucleotide phosphate - reduced => Nicotinamide adenine dinucleotide phosphate + cis-tetradec-7-enoyl-[acyl-carrier protein] (n-C14_1)  (cytosol)

44. 3-oxoacyl-[acyl-carrier-protein] synthase (n-C16_1), EC 2.3.1.41
   H+ + Malonyl-[acyl-carrier protein] + cis-tetradec-7-enoyl-[acyl-carrier protein] (n-C14_1) => CO2 + 3-oxo-cis-palm-9-eoyl-[acyl-carrier protein] + acyl carrier protein  (cytosol)

45. 3-oxoacyl-[acyl-carrier-protein] reductase (n-C16_1), EC 1.1.1.100
   H+ + Nicotinamide adenine dinucleotide phosphate - reduced + 3-oxo-cis-palm-9-eoyl-[acyl-carrier protein] => (R)-3-hydroxy-cis-palm-9-eoyl-[acyl-carrier protein] + Nicotinamide adenine dinucleotide phosphate  (cytosol)

46. 3-hydroxyacyl-[acyl-carrier-protein] dehydratase (n-C16_1), EC 4.2.1.61
   (R)-3-hydroxy-cis-palm-9-eoyl-[acyl-carrier protein] => H2O + trans-3-cis-9-palmitoleoyl-[acyl-carrier protein]  (cytosol)

47. enoyl-[acyl-carrier-protein] reductase (NADPH) (n-C16_1), EC 1.3.1.10
   H+ + trans-3-cis-9-palmitoleoyl-[acyl-carrier protein] + Nicotinamide adenine dinucleotide phosphate - reduced => Nicotinamide adenine dinucleotide phosphate + cis-hexadec-9-enoyl-[acyl-carrier protein] (n-C16_1)  (cytosol)

48. 3-oxoacyl-[acyl-carrier-protein] synthase (n-C18_1), EC 2.3.1.179
   H+ + Malonyl-[acyl-carrier protein] + cis-hexadec-9-enoyl-[acyl-carrier protein] (n-C16_1) => CO2 + 3-oxo-cis-vacc-11-enoyl-[acyl-carrier protein] + acyl carrier protein  (cytosol)

49. 3-oxoacyl-[acyl-carrier-protein] reductase (n-C18_1), EC 1.1.1.100
   H+ + Nicotinamide adenine dinucleotide phosphate - reduced + 3-oxo-cis-vacc-11-enoyl-[acyl-carrier protein] => (R)-3-hydroxy-cis-vacc-11-enoyl-[acyl-carrier protein] + Nicotinamide adenine dinucleotide phosphate  (cytosol)

50. 3-hydroxyacyl-[acyl-carrier-protein] dehydratase (n-C18_1), EC 4.2.1.61
   (R)-3-hydroxy-cis-vacc-11-enoyl-[acyl-carrier protein] => H2O + trans-3-cis-11-vacceoyl-[acyl-carrier protein]  (cytosol)

51. enoyl-[acyl-carrier-protein] reductase (NADPH) (n-C18_1), EC 1.3.1.10
   H+ + trans-3-cis-11-vacceoyl-[acyl-carrier protein] + Nicotinamide adenine dinucleotide phosphate - reduced => Nicotinamide adenine dinucleotide phosphate + cis-octadec-11-enoyl-[acyl-carrier protein] (n-C18_1)  (cytosol)

52. D-alanine-D-alanine ligase (reversible), EC 6.3.2.4
   ATP + 2 D-Alanine <=> ADP + H+ + Phosphate + D-Alanyl-D-alanine  (cytosol)

53. UDP-N-acetylmuramoyl-L-alanyl-D-glutamyl-meso-2,6-diaminopimeloyl-D-alanyl-D-alanine synthetase, EC 6.3.2.10
   ATP + D-Alanyl-D-alanine + UDP-N-acetylmuramoyl-L-alanyl-D-gamma-glutamyl-meso-2,6-diaminopimelate => ADP + H+ + Phosphate + UDP-N-acetylmuramoyl-L-alanyl-D-glutamyl-meso-2,6-diaminopimeloyl-D-alanyl-D-alanine  (cytosol)

54. phospho-N-acetylmuramoyl-pentapeptide-transferase (meso-2,6-diaminopimelate), EC 2.7.8.13
   Undecaprenyl phosphate + UDP-N-acetylmuramoyl-L-alanyl-D-glutamyl-meso-2,6-diaminopimeloyl-D-alanyl-D-alanine => UMP + Undecaprenyl-diphospho-N-acetylmuramoyl-L-alanyl-D-glutamyl-meso-2,6-diaminopimeloyl-D-alanyl-D-alanine  (cytosol)

55. UDP-N-acetylglucosamine-N-acetylmuramyl-(pentapeptide)pyrophosphoryl-undecaprenol N-acetylglucosamine transferase, EC 2.4.1.227
   Undecaprenyl-diphospho-N-acetylmuramoyl-L-alanyl-D-glutamyl-meso-2,6-diaminopimeloyl-D-alanyl-D-alanine + UDP-N-acetyl-D-glucosamine => H+ + UDP + Undecaprenyl-diphospho-N-acetylmuramoyl-(N-acetylglucosamine)-L-ala-D-glu-meso-2,6-diaminopimeloyl-D-ala-D-ala  (cytosol)

56. mannose-1-phosphate guanylyltransferase(GDP), EC 2.7.7.22
   H+ + GDP + D-Mannose 1-phosphate => Phosphate + GDP-D-mannose  (cytosol)

57. GDP-D-mannose dehydratase, EC 4.2.1.47
   GDP-D-mannose => H2O + GDP-4-dehydro-6-deoxy-D-mannose  (cytosol)

58. undecaprenyl-diphosphatase
   H2O + Undecaprenyl diphosphate => H+ + Phosphate + Undecaprenyl phosphate  (cytosol)

59. glucose-1-phosphate thymidylyltransferase, EC 2.7.7.24
   H+ + dTTP + D-Glucose 1-phosphate => Diphosphate + dTDPglucose  (cytosol)

60. dTDPglucose 4,6-dehydratase, EC 4.2.1.46
   dTDPglucose => H2O + dTDP-4-dehydro-6-deoxy-D-glucose  (cytosol)

61. dTDP-4-dehydrorhamnose 3,5-epimerase, EC 5.1.3.13
   dTDP-4-dehydro-6-deoxy-D-glucose => dTDP-4-dehydro-6-deoxy-L-mannose  (cytosol)

62. dTDP-4-dehydrorhamnose reductase, EC 1.1.1.133
   H+ + Nicotinamide adenine dinucleotide phosphate - reduced + dTDP-4-dehydro-6-deoxy-L-mannose => Nicotinamide adenine dinucleotide phosphate + dTDP-L-rhamnose  (cytosol)

63. myo-inositol 1-phosphatase, EC 3.1.3.25
   H2O + 1D-myo-Inositol 1-phosphate => Phosphate + myo-Inositol  (cytosol)

64. glucosamine-1-phosphate N-acetyltransferase, EC 2.3.1.157, 2.3.1.4
   Acetyl-CoA + D-Glucosamine 1-phosphate => H+ + Coenzyme A + N-Acetyl-D-glucosamine 1-phosphate  (cytosol)

65. UDP-N-acetylglucosamine diphosphorylase, EC 2.7.7.23
   H+ + UTP + N-Acetyl-D-glucosamine 1-phosphate => Diphosphate + UDP-N-acetyl-D-glucosamine  (cytosol)

66. UDP-N-acetylglucosamine 1-carboxyvinyltransferase, EC 2.5.1.7
   Phosphoenolpyruvate + UDP-N-acetyl-D-glucosamine => Phosphate + UDP-N-acetyl-3-O-(1-carboxyvinyl)-D-glucosamine  (cytosol)

67. UDP-N-acetylenolpyruvoylglucosamine reductase, EC 1.3.1.98
   H+ + Nicotinamide adenine dinucleotide phosphate - reduced + UDP-N-acetyl-3-O-(1-carboxyvinyl)-D-glucosamine => Nicotinamide adenine dinucleotide phosphate + UDP-N-acetylmuramate  (cytosol)

68. UDP-N-acetylmuramoyl-L-alanine synthetase, EC 6.3.2.8
   ATP + L-Alanine + UDP-N-acetylmuramate => ADP + H+ + Phosphate + UDP-N-acetylmuramoyl-L-alanine  (cytosol)

69. UDP-N-acetylmuramoyl-L-alanyl-D-glutamate synthetase, EC 6.3.2.9
   ATP + D-Glutamate + UDP-N-acetylmuramoyl-L-alanine => ADP + H+ + Phosphate + UDP-N-acetylmuramoyl-L-alanyl-D-glutamate  (cytosol)

70. UDP-N-acetylmuramoyl-L-alanyl-D-glutamyl-meso-2,6-diaminopimelate synthetase, EC 6.3.2.13
   ATP + meso-2,6-Diaminoheptanedioate + UDP-N-acetylmuramoyl-L-alanyl-D-glutamate => ADP + H+ + Phosphate + UDP-N-acetylmuramoyl-L-alanyl-D-gamma-glutamyl-meso-2,6-diaminopimelate  (cytosol)